Fatty acid biosynthesis - Campylobacter jejuni subsp. jejuni IA3902
KEGG pathway cji00061
Organism: Campylobacter jejuni subsp. jejuni IA3902 (Prokaryotes > Bacteria > Campylobacterota > Campylobacter)
The steps and any description are KEGG's general ones. This genome's genes are matched to them by orthology.
Class: Metabolism > Lipid metabolism

[Fatty acid biosynthesis, elongation (module M00083, complete in this genome)]
Step 1: Acetyl-[acyl-carrier protein] + Malonyl-[acyl-carrier protein] => Acetoacetyl-[acp]. Acetyl-[acyl-carrier protein] + Malonyl-[acyl-carrier protein] <=> Acetoacetyl-[acp] + CO2 + Acyl-carrier protein (R04355, EC 2.3.1.179). Catalysed by 3-oxoacyl-[acyl-carrier-protein] synthase II: fabF (CJSA_0414).
Step 2: Acetoacetyl-[acp] <=> (3R)-3-Hydroxybutanoyl-[acyl-carrier protein]. (3R)-3-Hydroxybutanoyl-[acyl-carrier protein] + NADP+ <=> Acetoacetyl-[acp] + NADPH + H+ (R04533, EC 1.1.1.100). Catalysed by 3-oxoacyl-[acyl-carrier protein] reductase: fabG (CJSA_0407).
Step 3: (3R)-3-Hydroxybutanoyl-[acyl-carrier protein] <=> But-2-enoyl-[acyl-carrier protein]. (3R)-3-Hydroxybutanoyl-[acyl-carrier protein] <=> But-2-enoyl-[acyl-carrier protein] + H2O (R04428, EC 4.2.1.59). Catalysed by 3-hydroxyacyl-[acyl-carrier-protein] dehydratase: fabZ (CJSA_0250).
Step 4: But-2-enoyl-[acyl-carrier protein] <=> Butyryl-[acp]. Butyryl-[acp] + NAD+ <=> But-2-enoyl-[acyl-carrier protein] + NADH + H+ (R04429, EC 1.3.1.9). Catalysed by enoyl-[acyl-carrier protein] reductase I: fabI (CJSA_1331). Alternatively: Butyryl-[acp] + NADP+ <=> But-2-enoyl-[acyl-carrier protein] + NADPH + H+ (R04430, EC 1.3.1.10). Catalysed by enoyl-[acyl-carrier protein] reductase I: fabI.
Step 5: Butyryl-[acp] + Malonyl-[acyl-carrier protein] => 3-Oxohexanoyl-[acp]. Butyryl-[acp] + Malonyl-[acyl-carrier protein] <=> 3-Oxohexanoyl-[acp] + CO2 + Acyl-carrier protein (R04952, EC 2.3.1.179). Catalysed by 3-oxoacyl-[acyl-carrier-protein] synthase II: fabF.
Step 6: 3-Oxohexanoyl-[acp] <=> (3R)-3-Hydroxyhexanoyl-[acyl-carrier protein]. (3R)-3-Hydroxyhexanoyl-[acyl-carrier protein] + NADP+ <=> 3-Oxohexanoyl-[acp] + NADPH + H+ (R04953, EC 1.1.1.100). Catalysed by 3-oxoacyl-[acyl-carrier protein] reductase: fabG.
Step 7: (3R)-3-Hydroxyhexanoyl-[acyl-carrier protein] <=> trans-Hex-2-enoyl-[acp]. (3R)-3-Hydroxyhexanoyl-[acyl-carrier protein] <=> trans-Hex-2-enoyl-[acp] + H2O (R04954, EC 4.2.1.59). Catalysed by 3-hydroxyacyl-[acyl-carrier-protein] dehydratase: fabZ.
Step 8: trans-Hex-2-enoyl-[acp] <=> Hexanoyl-[acp]. Hexanoyl-[acp] + NAD+ <=> trans-Hex-2-enoyl-[acp] + NADH + H+ (R04955, EC 1.3.1.9). Catalysed by enoyl-[acyl-carrier protein] reductase I: fabI. Alternatively: Hexanoyl-[acp] + NADP+ <=> trans-Hex-2-enoyl-[acp] + NADPH + H+ (R04956, EC 1.3.1.10). Catalysed by enoyl-[acyl-carrier protein] reductase I: fabI.
Step 9: Hexanoyl-[acp] + Malonyl-[acyl-carrier protein] => 3-Oxooctanoyl-[acp]. Hexanoyl-[acp] + Malonyl-[acyl-carrier protein] <=> 3-Oxooctanoyl-[acp] + CO2 + Acyl-carrier protein (R04957, EC 2.3.1.179). Catalysed by 3-oxoacyl-[acyl-carrier-protein] synthase II: fabF.
Step 10: 3-Oxooctanoyl-[acp] <=> (3R)-3-Hydroxyoctanoyl-[acyl-carrier protein]. (3R)-3-Hydroxyoctanoyl-[acyl-carrier protein] + NADP+ <=> 3-Oxooctanoyl-[acp] + NADPH + H+ (R04536, EC 1.1.1.100). Catalysed by 3-oxoacyl-[acyl-carrier protein] reductase: fabG.
Step 11: (3R)-3-Hydroxyoctanoyl-[acyl-carrier protein] <=> trans-Oct-2-enoyl-[acp]. (3R)-3-Hydroxyoctanoyl-[acyl-carrier protein] <=> trans-Oct-2-enoyl-[acp] + H2O (R04537, EC 4.2.1.59). Catalysed by 3-hydroxyacyl-[acyl-carrier-protein] dehydratase: fabZ.
Step 12: trans-Oct-2-enoyl-[acp] <=> Octanoyl-[acp]. Octanoyl-[acp] + NAD+ <=> trans-Oct-2-enoyl-[acp] + NADH + H+ (R04958, EC 1.3.1.9). Catalysed by enoyl-[acyl-carrier protein] reductase I: fabI. Alternatively: Octanoyl-[acp] + NADP+ <=> trans-Oct-2-enoyl-[acp] + NADPH + H+ (R04959, EC 1.3.1.10). Catalysed by enoyl-[acyl-carrier protein] reductase I: fabI.
Step 13: Octanoyl-[acp] + Malonyl-[acyl-carrier protein] => 3-Oxodecanoyl-[acp]. Octanoyl-[acp] + Malonyl-[acyl-carrier protein] <=> 3-Oxodecanoyl-[acp] + CO2 + Acyl-carrier protein (R04960, EC 2.3.1.179). Catalysed by 3-oxoacyl-[acyl-carrier-protein] synthase II: fabF.
Step 14: 3-Oxodecanoyl-[acp] <=> (3R)-3-Hydroxydecanoyl-[acyl-carrier protein]. (3R)-3-Hydroxydecanoyl-[acyl-carrier protein] + NADP+ <=> 3-Oxodecanoyl-[acp] + NADPH (R04534, EC 1.1.1.100). Catalysed by 3-oxoacyl-[acyl-carrier protein] reductase: fabG.
Step 15: (3R)-3-Hydroxydecanoyl-[acyl-carrier protein] <=> trans-Dec-2-enoyl-[acp]. (3R)-3-Hydroxydecanoyl-[acyl-carrier protein] <=> trans-Dec-2-enoyl-[acp] + H2O (R04535, EC 4.2.1.59). Catalysed by 3-hydroxyacyl-[acyl-carrier-protein] dehydratase: fabZ.
Step 16: trans-Dec-2-enoyl-[acp] <=> Decanoyl-[acp]. Decanoyl-[acp] + NAD+ <=> trans-Dec-2-enoyl-[acp] + NADH + H+ (R04961, EC 1.3.1.9). Catalysed by enoyl-[acyl-carrier protein] reductase I: fabI. Alternatively: Decanoyl-[acp] + NADP+ <=> trans-Dec-2-enoyl-[acp] + NADPH + H+ (R04962, EC 1.3.1.10). Catalysed by enoyl-[acyl-carrier protein] reductase I: fabI.
Step 17: Decanoyl-[acp] + Malonyl-[acyl-carrier protein] => 3-Oxododecanoyl-[acp]. Decanoyl-[acp] + Malonyl-[acyl-carrier protein] <=> 3-Oxododecanoyl-[acp] + CO2 + Acyl-carrier protein (R04963, EC 2.3.1.179). Catalysed by 3-oxoacyl-[acyl-carrier-protein] synthase II: fabF.
Step 18: 3-Oxododecanoyl-[acp] <=> (3R)-3-Hydroxydodecanoyl-[acyl-carrier protein]. (3R)-3-Hydroxydodecanoyl-[acyl-carrier protein] + NADP+ <=> 3-Oxododecanoyl-[acp] + NADPH + H+ (R04964, EC 1.1.1.100). Catalysed by 3-oxoacyl-[acyl-carrier protein] reductase: fabG.
Step 19: (3R)-3-Hydroxydodecanoyl-[acyl-carrier protein] <=> trans-Dodec-2-enoyl-[acp]. (3R)-3-Hydroxydodecanoyl-[acyl-carrier protein] <=> trans-Dodec-2-enoyl-[acp] + H2O (R04965, EC 4.2.1.59). Catalysed by 3-hydroxyacyl-[acyl-carrier-protein] dehydratase: fabZ.
Step 20: trans-Dodec-2-enoyl-[acp] <=> Dodecanoyl-[acyl-carrier protein]. Dodecanoyl-[acyl-carrier protein] + NAD+ <=> trans-Dodec-2-enoyl-[acp] + NADH + H+ (R04724, EC 1.3.1.9). Catalysed by enoyl-[acyl-carrier protein] reductase I: fabI. Alternatively: Dodecanoyl-[acyl-carrier protein] + NADP+ <=> trans-Dodec-2-enoyl-[acp] + NADPH + H+ (R04725, EC 1.3.1.10). Catalysed by enoyl-[acyl-carrier protein] reductase I: fabI.
Step 21: Dodecanoyl-[acyl-carrier protein] + Malonyl-[acyl-carrier protein] => 3-Oxotetradecanoyl-[acp]. Dodecanoyl-[acyl-carrier protein] + Malonyl-[acyl-carrier protein] <=> 3-Oxotetradecanoyl-[acp] + CO2 + Acyl-carrier protein (R04726, EC 2.3.1.179). Catalysed by 3-oxoacyl-[acyl-carrier-protein] synthase II: fabF.
Step 22: 3-Oxotetradecanoyl-[acp] <=> (3R)-3-Hydroxytetradecanoyl-[acyl-carrier protein]. (3R)-3-Hydroxytetradecanoyl-[acyl-carrier protein] + NADP+ <=> 3-Oxotetradecanoyl-[acp] + NADPH + H+ (R04566, EC 1.1.1.100). Catalysed by 3-oxoacyl-[acyl-carrier protein] reductase: fabG.
Step 23: (3R)-3-Hydroxytetradecanoyl-[acyl-carrier protein] <=> trans-Tetradec-2-enoyl-[acp]. (3R)-3-Hydroxytetradecanoyl-[acyl-carrier protein] <=> trans-Tetradec-2-enoyl-[acp] + H2O (R04568, EC 4.2.1.59). Catalysed by 3-hydroxyacyl-[acyl-carrier-protein] dehydratase: fabZ.
Step 24: trans-Tetradec-2-enoyl-[acp] <=> Tetradecanoyl-[acp]. Tetradecanoyl-[acp] + NAD+ <=> trans-Tetradec-2-enoyl-[acp] + NADH + H+ (R04966, EC 1.3.1.9). Catalysed by enoyl-[acyl-carrier protein] reductase I: fabI. Alternatively: Tetradecanoyl-[acp] + NADP+ <=> trans-Tetradec-2-enoyl-[acp] + NADPH + H+ (R04967, EC 1.3.1.10). Catalysed by enoyl-[acyl-carrier protein] reductase I: fabI.
Step 25: Tetradecanoyl-[acp] + Malonyl-[acyl-carrier protein] => 3-Oxohexadecanoyl-[acp]. Tetradecanoyl-[acp] + Malonyl-[acyl-carrier protein] <=> 3-Oxohexadecanoyl-[acp] + CO2 + Acyl-carrier protein (R04968, EC 2.3.1.179). Catalysed by 3-oxoacyl-[acyl-carrier-protein] synthase II: fabF.
Step 26: 3-Oxohexadecanoyl-[acp] <=> (3R)-3-Hydroxypalmitoyl-[acyl-carrier protein]. (3R)-3-Hydroxypalmitoyl-[acyl-carrier protein] + NADP+ <=> 3-Oxohexadecanoyl-[acp] + NADPH + H+ (R04543, EC 1.1.1.100). Catalysed by 3-oxoacyl-[acyl-carrier protein] reductase: fabG.
Step 27: (3R)-3-Hydroxypalmitoyl-[acyl-carrier protein] <=> trans-Hexadec-2-enoyl-[acp]. (3R)-3-Hydroxypalmitoyl-[acyl-carrier protein] <=> trans-Hexadec-2-enoyl-[acp] + H2O (R04544, EC 4.2.1.59). Catalysed by 3-hydroxyacyl-[acyl-carrier-protein] dehydratase: fabZ.
Step 28: trans-Hexadec-2-enoyl-[acp] <=> Hexadecanoyl-[acp]. Hexadecanoyl-[acp] + NAD+ <=> trans-Hexadec-2-enoyl-[acp] + NADH + H+ (R04969, EC 1.3.1.9). Catalysed by enoyl-[acyl-carrier protein] reductase I: fabI. Alternatively: Hexadecanoyl-[acp] + NADP+ <=> trans-Hexadec-2-enoyl-[acp] + NADPH + H+ (R04970, EC 1.3.1.10). Catalysed by enoyl-[acyl-carrier protein] reductase I: fabI.

[Fatty acid biosynthesis, initiation (module M00082, complete in this genome)]
Step 1: Acetyl-CoA <=> Malonyl-CoA. ATP + Acetyl-CoA + HCO3- <=> ADP + Orthophosphate + Malonyl-CoA (R00742, EC 6.4.1.2). Catalysed by acetyl-CoA carboxylase, biotin carboxylase subunit: accC (CJSA_1228); acetyl-CoA carboxylase carboxyl transferase subunit alpha: aacA (CJSA_0415); acetyl-CoA carboxylase carboxyl transferase subunit beta: accD (CJSA_0118); acetyl-CoA carboxylase biotin carboxyl carrier protein: accB (CJSA_1229).
Step 2: Malonyl-CoA => Malonyl-[acyl-carrier protein]. Malonyl-CoA + Acyl-carrier protein <=> CoA + Malonyl-[acyl-carrier protein] (R01626, EC 2.3.1.39). Catalysed by [acyl-carrier-protein] S-malonyltransferase: fabD (CJSA_0107).
Step 3: From the substrate of step 1: Acetyl-CoA => Acetyl-[acyl-carrier protein]. Reaction R01624. No gene is listed for this step.
Step 4: Acetyl-[acyl-carrier protein] + Malonyl-[acyl-carrier protein] => Acetoacetyl-[acp]. Reaction R04355 (fabF), as in step 1 of module M00083.
Alternative to steps 3-4: Acetyl-CoA + Malonyl-[acyl-carrier protein] => Acetoacetyl-[acp]. Acetyl-CoA + Malonyl-[acyl-carrier protein] <=> Acetoacetyl-[acp] + CoA + CO2 (R10707, EC 2.3.1.180). Catalysed by 3-oxoacyl-[acyl-carrier-protein] synthase III: fabH (CJSA_0302), fabH2 (CJSA_1241).

[Further reactions]
Acyl-[acyl-carrier protein] + Malonyl-[acyl-carrier protein] => 3-Oxoacyl-[acyl-carrier protein]. Acyl-[acyl-carrier protein] + Malonyl-[acyl-carrier protein] <=> 3-Oxoacyl-[acyl-carrier protein] + CO2 + Acyl-carrier protein (R02768, EC 2.3.1.179). Catalysed by 3-oxoacyl-[acyl-carrier-protein] synthase II: fabF.
3-Oxoacyl-[acyl-carrier protein] <=> (3R)-3-Hydroxyacyl-[acyl-carrier protein]. (3R)-3-Hydroxyacyl-[acyl-carrier protein] + NADP+ <=> 3-Oxoacyl-[acyl-carrier protein] + NADPH + H+ (R02767, EC 1.1.1.100). Catalysed by 3-oxoacyl-[acyl-carrier protein] reductase: fabG.
(3R)-3-Hydroxyacyl-[acyl-carrier protein] <=> trans-2,3-Dehydroacyl-[acyl-carrier protein]. (3R)-3-Hydroxyacyl-[acyl-carrier protein] <=> trans-2,3-Dehydroacyl-[acyl-carrier protein] + H2O (R10208, EC 4.2.1.59). Catalysed by 3-hydroxyacyl-[acyl-carrier-protein] dehydratase: fabZ.
trans-2,3-Dehydroacyl-[acyl-carrier protein] <=> Acyl-[acyl-carrier protein]. Acyl-[acyl-carrier protein] + NAD+ <=> trans-2,3-Dehydroacyl-[acyl-carrier protein] + NADH + H+ (R01403, EC 1.3.1.9). Catalysed by enoyl-[acyl-carrier protein] reductase I: fabI.
trans-2,3-Dehydroacyl-[acyl-carrier protein] <=> Acyl-[acyl-carrier protein]. Acyl-[acyl-carrier protein] + NADP+ <=> trans-2,3-Dehydroacyl-[acyl-carrier protein] + NADPH + H+ (R01404, EC 1.3.1.10). Catalysed by enoyl-[acyl-carrier protein] reductase I: fabI.
Hexadecanoyl-[acp] + Malonyl-[acyl-carrier protein] => 3-Oxostearoyl-[acp]. Hexadecanoyl-[acp] + Malonyl-[acyl-carrier protein] <=> 3-Oxostearoyl-[acp] + Acyl-carrier protein + CO2 (R07762, EC 2.3.1.179). Catalysed by 3-oxoacyl-[acyl-carrier-protein] synthase II: fabF.
3-Oxostearoyl-[acp] <=> (3R)-3-Hydroxyoctadecanoyl-[acyl-carrier protein]. 3-Oxostearoyl-[acp] + NADPH + H+ <=> (3R)-3-Hydroxyoctadecanoyl-[acyl-carrier protein] + NADP+ (R07763, EC 1.1.1.100). Catalysed by 3-oxoacyl-[acyl-carrier protein] reductase: fabG.
(3R)-3-Hydroxyoctadecanoyl-[acyl-carrier protein] <=> (2E)-Octadecenoyl-[acp]. (3R)-3-Hydroxyoctadecanoyl-[acyl-carrier protein] <=> (2E)-Octadecenoyl-[acp] + H2O (R07764, EC 2.3.1.-, 4.2.1.-). Catalysed by 3-hydroxyacyl-[acyl-carrier-protein] dehydratase: fabZ.
(2E)-Octadecenoyl-[acp] <=> Octadecanoyl-[acyl-carrier protein]. (2E)-Octadecenoyl-[acp] + NADH + H+ <=> Octadecanoyl-[acyl-carrier protein] + NAD+ (R07765, EC 1.3.1.9). Catalysed by enoyl-[acyl-carrier protein] reductase I: fabI.

[Other genes on the map]
acpP (CJSA_0413): acyl carrier protein [K02078]
acpP3 (CJSA_1242): putative acyl carrier protein [K02078]

[Modules complete in this genome]
Fatty acid biosynthesis, initiation (M00082)
Fatty acid biosynthesis, elongation (M00083)
